One subsystem of AGORA2 Olsenella sp SIT9, a genome-scale metabolic model of Olsenella sp SIT9, version 2.01: 8 reactions and 4 genes.
Reactions are grouped by the subsystem they have in other AGORA2 strains.

- dCMP + H2O + H+ => dUMP + Ammonium in the cytoplasm. dCMP deaminase irreversible, encoded by BN3001_RS03390.
- dUMP + H2O => Deoxyuridine + phosphate in the cytoplasm. 5-Nucleotidase (dUMP) (EC 3.1.3.5, 3.1.3.89), encoded by BN3001_RS05290.
- dUTP + H2O => dUMP + H+ + Diphosphate in the cytoplasm. DUTP Diphosphatase (EC 3.6.1.-, 3.6.1.23, 3.6.1.9), encoded by BN3001_RS03450.
- dCMP + H2O => Deoxycytidine + phosphate in the cytoplasm. 5-Nucleotidase (dCMP) (EC 3.1.3.5, 3.1.3.89), encoded by BN3001_RS05290.
- CMP + H2O => Cytidine + phosphate in the cytoplasm. 5-Nucleotidase (CMP) (EC 3.1.3.5, 3.1.3.91), encoded by BN3001_RS05290.
- dTMP + H2O => phosphate + Thymidine in the cytoplasm. 5-Nucleotidase (dTMP) (EC 3.1.3.35, 3.1.3.5, 3.1.3.89), encoded by BN3001_RS05290.
- H2O + P1,P4-Bis(5-uridyl) tetraphosphate; UppppU <=> 2 H+ + UMP + UTP in the cytoplasm. P1,P4-Bis(5-nucleosyl)-tetraphosphate nucleotidohydrolase (EC 3.6.1.17), encoded by BN3001_RS02690.
- H2O + UMP => phosphate + Uridine in the cytoplasm. 5-Nucleotidase (UMP) (EC 3.1.3.5), encoded by BN3001_RS05290.

Subsystem: Pyrimidine catabolism